D-Glutamine and D-glutamate metabolism in Lactiplantibacillus plantarum
Subsystem of Lactobacillus plantarum strain SRCM102022 (Tjmoutinho/Lactobacillus), a genome-scale metabolic model of Lactiplantibacillus plantarum. It holds 3 reactions and 3 genes.
The model file names no subsystems; reactions are grouped by the subsystem or pathway that their identifiers have in BiGG, VMH, KEGG or MetaCyc, so a group may be only a fragment of its pathway.

- L-Glutamate <-> D-Glutamate in the cytosol. glutamate racemase (EC 5.1.1.3), encoded by 1590_._481_._peg_._1980 or 1590_._481_._peg_._1907.
- ATP + D-Glutamate + UDP-N-acetylmuramoyl-L-alanine -> ADP + Phosphate + H+ + UDP-N-acetylmuramoyl-L-alanyl-D-glutamate in the cytosol. UDP-N-acetylmuramoyl-L-alanine:D-glutamate ligase(ADP-forming) (EC 6.3.2.9), encoded by 1590_._481_._peg_._1917.
- ATP + L-Alanine + UDP-MurNAc -> ADP + Phosphate + H+ + UDP-N-acetylmuramoyl-L-alanine in the cytosol. UDP-N-acetylmuramate:L-alanine ligase (ADP-forming) (EC 6.3.2.8), no gene assigned.